# Biosynthesis of nucleotide sugars - Streptomyces antimycoticus
KEGG pathway sant01250
Organism: Streptomyces antimycoticus (Prokaryotes > Bacteria > Actinomycetota > Streptomyces)
Derived from the reference map by orthology, which does not show that the pathway is active here.
Only part of this genome's gene assignments is listed here.
Class: Pathway map

[UDP-MurNAc biosynthesis, Fru-6P => UDP-MurNAc (module M00995, complete in this genome)]
(1) D-Fructose 6-phosphate => D-Glucosamine 6-phosphate. L-Glutamine + D-Fructose 6-phosphate <=> L-Glutamate + D-Glucosamine 6-phosphate (R00768, EC 2.6.1.16). Catalysed by glutamine---fructose-6-phosphate transaminase (isomerizing): QR300_15670, glmS (QR300_18775), glmS (QR300_27340).
(2) D-Glucosamine 6-phosphate => alpha-D-Glucosamine 1-phosphate. alpha-D-Glucosamine 1-phosphate <=> D-Glucosamine 6-phosphate (R02060, EC 5.4.2.10). Catalysed by phosphoglucosamine mutase: glmM (QR300_18795).
(3) alpha-D-Glucosamine 1-phosphate => N-Acetyl-alpha-D-glucosamine 1-phosphate. Acetyl-CoA + alpha-D-Glucosamine 1-phosphate <=> CoA + N-Acetyl-alpha-D-glucosamine 1-phosphate (R05332, EC 2.3.1.157). Catalysed by bifunctional UDP-N-acetylglucosamine pyrophosphorylase / glucosamine-1-phosphate N-acetyltransferase: glmU (QR300_17405).
(4) N-Acetyl-alpha-D-glucosamine 1-phosphate => UDP-N-acetyl-alpha-D-glucosamine. UTP + N-Acetyl-alpha-D-glucosamine 1-phosphate <=> Diphosphate + UDP-N-acetyl-alpha-D-glucosamine (R00416, EC 2.7.7.23). Catalysed by bifunctional UDP-N-acetylglucosamine pyrophosphorylase / glucosamine-1-phosphate N-acetyltransferase: glmU.
(5) UDP-N-acetyl-alpha-D-glucosamine => UDP-N-acetyl-3-(1-carboxyvinyl)-D-glucosamine. Phosphoenolpyruvate + UDP-N-acetyl-alpha-D-glucosamine <=> UDP-N-acetyl-3-(1-carboxyvinyl)-D-glucosamine + Orthophosphate (R00660, EC 2.5.1.7). Catalysed by UDP-N-acetylglucosamine 1-carboxyvinyltransferase: QR300_12250, murA (QR300_26350).
(6) UDP-N-acetyl-3-(1-carboxyvinyl)-D-glucosamine => UDP-N-acetylmuramate. UDP-N-acetylmuramate + NAD+ <=> UDP-N-acetyl-3-(1-carboxyvinyl)-D-glucosamine + NADH + H+ (R03191, EC 1.3.1.98). Catalysed by UDP-N-acetylmuramate dehydrogenase: QR300_19125. Alternatively: UDP-N-acetylmuramate + NADP+ <=> UDP-N-acetyl-3-(1-carboxyvinyl)-D-glucosamine + NADPH + H+ (R03192, EC 1.3.1.98). Catalysed by UDP-N-acetylmuramate dehydrogenase: QR300_19125.

[GDP-Man biosynthesis, Fru-6P => GDP-Man (module M01000, complete in this genome)]
(1) D-Fructose 6-phosphate <=> D-Mannose 6-phosphate. D-Mannose 6-phosphate <=> D-Fructose 6-phosphate (R00772, EC 5.3.1.8). Catalysed by mannose-6-phosphate isomerase: manA (QR300_25885).
(2) D-Mannose 6-phosphate <=> D-Mannose 1-phosphate (R01818, EC 5.4.2.8). Catalysed by phosphomannomutase: QR300_25320, QR300_25870; mannose-1-phosphate guanylyltransferase / phosphomannomutase: QR300_37325.
(3) D-Mannose 1-phosphate => GDP-mannose. GTP + D-Mannose 1-phosphate <=> Diphosphate + GDP-mannose (R00885, EC 2.7.7.13). Catalysed by mannose-1-phosphate guanylyltransferase: QR300_25815; mannose-1-phosphate guanylyltransferase / phosphomannomutase: QR300_37325.

[UDP-Gal biosynthesis, Gal => UDP-Gal (module M00554, complete in this genome)]
(1) alpha-D-Galactose => alpha-D-Galactose 1-phosphate. ATP + alpha-D-Galactose <=> ADP + alpha-D-Galactose 1-phosphate (R01092, EC 2.7.1.6). Catalysed by galactokinase: galK (QR300_17480).
(2) alpha-D-Galactose 1-phosphate => UDP-alpha-D-galactose. UDP-glucose + alpha-D-Galactose 1-phosphate <=> D-Glucose 1-phosphate + UDP-alpha-D-galactose (R00955, EC 2.7.7.12). Catalysed by UDPglucose--hexose-1-phosphate uridylyltransferase: galT (QR300_17490).

[UDP-Glc biosynthesis, Glc => UDP-Glc (module M00549, partly present)]
(1) alpha-D-Glucose => alpha-D-Glucose 6-phosphate. ATP + alpha-D-Glucose <=> ADP + alpha-D-Glucose 6-phosphate (R01786, EC 2.7.1.2). Catalysed by glucokinase: QR300_11465, QR300_24155, QR300_31260, QR300_36670. Alternatively: Polyphosphate + alpha-D-Glucose <=> Polyphosphate + alpha-D-Glucose 6-phosphate (R02189, EC 2.7.1.63). Catalysed by polyphosphate glucokinase: QR300_16665.
(2) alpha-D-Glucose 6-phosphate => D-Glucose 1-phosphate. Reaction R00959.
(3) D-Glucose 1-phosphate => UDP-glucose. UTP + D-Glucose 1-phosphate <=> Diphosphate + UDP-glucose (R00289, EC 2.7.7.9). Catalysed by UTP--glucose-1-phosphate uridylyltransferase: galU (QR300_17805).

[dTDP-L-mycarose biosynthesis (module M00798, partly present)]
(1) dTDP-4-oxo-6-deoxy-D-glucose => dTDP-3,4-dioxo-2,6-dideoxy-D-glucose. dTDP-4-oxo-6-deoxy-D-glucose <=> dTDP-3,4-dioxo-2,6-dideoxy-D-glucose + H2O (R05518, EC 4.2.1.159). Catalysed by dTDP-4-dehydro-6-deoxy-alpha-D-glucopyranose 2,3-dehydratase: QR300_05440.
(2) dTDP-3,4-dioxo-2,6-dideoxy-D-glucose => dTDP-4-oxo-2,6-dideoxy-D-allose. dTDP-3,4-dioxo-2,6-dideoxy-D-glucose + NADPH + H+ <=> dTDP-4-oxo-2,6-dideoxy-D-allose + NADP+ (R11051, EC 1.1.1.-). Catalysed by NDP-hexose C3-ketoreductase / dTDP-4-oxo-2-deoxy-alpha-D-pentos-2-ene 2,3-reductase: QR300_05445.
(3) dTDP-4-oxo-2,6-dideoxy-D-allose => dTDP-3-methyl-4-oxo-2,6-dideoxy-D-glucose. Reaction R08933.
(4) dTDP-3-methyl-4-oxo-2,6-dideoxy-D-glucose <=> dTDP-3-methyl-4-oxo-2,6-dideoxy-L-allose (R08934, EC 5.1.3.-). Catalysed by 5-epimerase: rfbC (QR300_05475).
(5) dTDP-3-methyl-4-oxo-2,6-dideoxy-L-allose => dTDP-L-mycarose. Reaction R06436.

[dTDP-L-Rha biosynthesis, Glc-1P => dTDP-L-Rha (module M00793, partly present)]
(1) D-Glucose 1-phosphate => dTDP-glucose. dTTP + D-Glucose 1-phosphate <=> Diphosphate + dTDP-glucose (R02328, EC 2.7.7.24). Catalysed by glucose-1-phosphate thymidylyltransferase: rfbA (QR300_05520).
(2) dTDP-glucose => dTDP-4-oxo-6-deoxy-D-glucose. dTDP-glucose <=> dTDP-4-oxo-6-deoxy-D-glucose + H2O (R06513, EC 4.2.1.46). Catalysed by dTDP-glucose 4,6-dehydratase: rfbB (QR300_05515).
(3) dTDP-4-oxo-6-deoxy-D-glucose => dTDP-4-dehydro-beta-L-rhamnose. Reaction R06514.
(4) dTDP-4-dehydro-beta-L-rhamnose => dTDP-L-rhamnose. Reaction R02777.

[Further reactions]
N-Acetyl-D-mannosamine 6-phosphate => N-Acetylneuraminate 9-phosphate. N-Acetylneuraminate 9-phosphate + Orthophosphate <=> N-Acetyl-D-mannosamine 6-phosphate + Phosphoenolpyruvate + H2O (R04435, EC 2.5.1.56). Catalysed by N-acetylneuraminate synthase: QR300_25150.
dTDP-4-oxo-2,6-dideoxy-D-allose <=> dTDP-4-oxo-2,6-dideoxy-L-mannose (R06433, EC 5.1.3.-). Catalysed by 5-epimerase: rfbC.
dTDP-3-N,N-dimethylamino-2,3,6-trideoxy-4-keto-D-glucose <=> dTDP-3-N,N-dimethylamino-4-oxo-2,3,6-trideoxy-L-allose (R11046, EC 5.1.3.-). Catalysed by 5-epimerase: rfbC.
UDP-N-acetyl-alpha-D-glucosamine => UDP-N-acetyl-2-amino-2-deoxy-D-glucuronate. UDP-N-acetyl-alpha-D-glucosamine + 2 NAD+ + H2O <=> UDP-N-acetyl-2-amino-2-deoxy-D-glucuronate + 2 NADH + 2 H+ (R00421, EC 1.1.1.136). Catalysed by UDP-N-acetyl-D-glucosamine dehydrogenase: QR300_18535.
1,6-Anhydro-N-acetyl-beta-muramate => N-Acetylmuramic acid 6-phosphate. ATP + 1,6-Anhydro-N-acetyl-beta-muramate + H2O <=> ADP + N-Acetylmuramic acid 6-phosphate (R12755, EC 2.7.1.170). Catalysed by anhydro-N-acetylmuramic acid kinase: QR300_04965.
N-Acetyl-D-mannosamine => N-Acetylneuraminate. N-Acetylneuraminate + Orthophosphate <=> N-Acetyl-D-mannosamine + Phosphoenolpyruvate + H2O (R01804, EC 2.5.1.56). Catalysed by N-acetylneuraminate synthase: QR300_25150.
UDP-glucose => UDP-glucuronate. UDP-glucose + H2O + 2 NAD+ <=> UDP-glucuronate + 2 NADH + 2 H+ (R00286, EC 1.1.1.22). Catalysed by UDPglucose 6-dehydrogenase: QR300_25760, QR300_38135.
UDP-glucose <=> UDP-alpha-D-galactose (R00291, EC 5.1.3.2). Catalysed by UDP-glucose 4-epimerase: QR300_03215, galE (QR300_09530), galE (QR300_17485), QR300_18000, QR300_19770.
dTDP-3-amino-2,3,6-trideoxy-C-methyl-D-erythro-hexopyranos-4-ulose <=> dTDP-L-4-oxovancosamine (R06628, EC 5.1.3.-). Catalysed by 5-epimerase: rfbC.
dTDP-3-amino-2,3,6-trideoxy-4-keto-D-glucose <=> dTDP-3-amino-4-oxo-2,3,6-trideoxy-L-allose (R11138). Catalysed by 5-epimerase: rfbC.
dTDP-6-deoxy-beta-L-talose <=> dTDP-L-rhamnose (R10279, EC 5.1.3.25). Catalysed by dTDP-L-rhamnose 4-epimerase: QR300_11990.
alpha-D-Glucose 6-phosphate <=> D-Fructose 6-phosphate (R13199, EC 5.3.1.9). Catalysed by glucose-6-phosphate isomerase: pgi (QR300_32225).
D-Fructose => D-Fructose 6-phosphate. ATP + D-Fructose <=> ADP + D-Fructose 6-phosphate (R00760, EC 2.7.1.4). Catalysed by fructokinase: QR300_32150.

[Modules complete in this genome]
UDP-Gal biosynthesis, Gal => UDP-Gal (M00554)
UDP-GlcNAc biosynthesis, prokaryotes, Fru-6P => UDP-GlcNAc (M00909)
UDP-MurNAc biosynthesis, Fru-6P => UDP-MurNAc (M00995)
GDP-Man biosynthesis, Fru-6P => GDP-Man (M01000)
